Glycine, serine and threonine metabolism in an organism or community that the file does not name
Subsystem of tscotoductus (SophiaSantos/DesignOptimizationMicrobialCommunities), a genome-scale metabolic model of an organism or community that the file does not name. It holds 27 reactions.
The model file names no subsystems; reactions are grouped by the subsystem or pathway that their identifiers have in BiGG, VMH, KEGG or MetaCyc, so a group may be only a fragment of its pathway.

1. L-Cystathionine + H2O => L-Cysteine + Ammonia + 2-Oxobutanoate (R01001__cytop)
   L-Cystathionine + H2O → L-Cysteine + 2-Oxobutanoate + Ammonia  (cytoplasmic)

2. Betaine aldehyde + NADP+ + H2O <=> Betaine + NADPH + 2 H+ (R02566__cytop)
   NADP+ + Betaine aldehyde + H2O ⇌ Betaine + NADPH + 2 H+  (cytoplasmic)

3. Betaine aldehyde + NAD+ + H2O <=> Betaine + NADH + 2 H+ (R02565__cytop)
   NAD+ + Betaine aldehyde + H2O ⇌ Betaine + NADH + 2 H+  (cytoplasmic)

4. D-Glycerate + NAD+ <=> Hydroxypyruvate + NADH + H+ (R01388__cytop)
   NAD+ + D-Glycerate ⇌ NADH + Hydroxypyruvate + H+  (cytoplasmic)

5. D-Glycerate + NADP+ <=> Hydroxypyruvate + NADPH + H+ (R01392__cytop)
   NADP+ + D-Glycerate ⇌ NADPH + Hydroxypyruvate + H+  (cytoplasmic)

6. L-Homoserine + NADP+ <=> L-Aspartate 4-semialdehyde + NADPH + H+ (R01775__cytop)
   L-Homoserine + NADP+ ⇌ NADPH + L-Aspartate 4-semialdehyde + H+  (cytoplasmic)

7. L-Aspartate 4-semialdehyde + Orthophosphate + NADP+ <=> 4-Phospho-L-aspartate + NADPH + H+ (R02291__cytop)
   NADP+ + L-Aspartate 4-semialdehyde + Orthophosphate ⇌ NADPH + H+ + 4-Phospho-L-aspartate  (cytoplasmic)

8. ATP + L-Aspartate <=> ADP + 4-Phospho-L-aspartate (R00480__cytop)
   L-Aspartate + ATP ⇌ ADP + 4-Phospho-L-aspartate  (cytoplasmic)

9. L-Homoserine + NAD+ <=> L-Aspartate 4-semialdehyde + NADH + H+ (R01773__cytop)
   L-Homoserine + NAD+ ⇌ L-Aspartate 4-semialdehyde + NADH + H+  (cytoplasmic)

10. ATP + L-Homoserine => ADP + O-Phospho-L-homoserine (R01771__cytop)
   L-Homoserine + ATP → ADP + O-Phospho-L-homoserine  (cytoplasmic)

11. O-Phospho-L-homoserine + H2O => L-Threonine + Orthophosphate (R01466__cytop)
   H2O + O-Phospho-L-homoserine → L-Threonine + Orthophosphate  (cytoplasmic)

12. L-Threonine + NAD+ <=> L-2-Amino-3-oxobutanoic acid + NADH + H+ (R01465__cytop)
   L-Threonine + NAD+ ⇌ NADH + H+ + L-2-Amino-3-oxobutanoic acid  (cytoplasmic)

13. Acetyl-CoA + Glycine <=> CoA + L-2-Amino-3-oxobutanoic acid (R00371__cytop)
   Glycine + Acetyl-CoA ⇌ CoA + L-2-Amino-3-oxobutanoic acid  (cytoplasmic)

14. L-Threonine => 2-Oxobutanoate + Ammonia (R00996__cytop)
   L-Threonine → 2-Oxobutanoate + Ammonia  (cytoplasmic)

15. O-Phospho-L-serine + 2-Oxoglutarate <=> 3-Phosphonooxypyruvate + L-Glutamate (R04173__cytop)
   O-Phospho-L-serine + 2-Oxoglutarate ⇌ 3-Phosphonooxypyruvate + L-Glutamate  (cytoplasmic)

16. 3-Phospho-D-glycerate + NAD+ <=> 3-Phosphonooxypyruvate + NADH + H+ (R01513__cytop)
   NAD+ + 3-Phospho-D-glycerate ⇌ 3-Phosphonooxypyruvate + NADH + H+  (cytoplasmic)

17. Glycine + 2-Oxoglutarate <=> Glyoxylate + L-Glutamate (R00372__cytop)
   Glycine + 2-Oxoglutarate ⇌ Glyoxylate + L-Glutamate  (cytoplasmic)

18. ATP + D-Glycerate <=> ADP + 3-Phospho-D-glycerate (R01514__cytop)
   ATP + D-Glycerate ⇌ ADP + 3-Phospho-D-glycerate  (cytoplasmic)

19. O-Phospho-L-serine + H2O => L-Serine + Orthophosphate (R00582__cytop)
   O-Phospho-L-serine + H2O → L-Serine + Orthophosphate  (cytoplasmic)

20. CDP-diacylglycerol + L-Serine => CMP + Phosphatidylserine (R01800__cytop)
   CDP-diacylglycerol + L-Serine → Phosphatidylserine + CMP  (cytoplasmic)

21. L-Serine + Tetrahydrofolate => H2O + Glycine + 5,10-Methylenetetrahydrofolate (R00945__cytop)
   L-Serine + Tetrahydrofolate → 5,10-Methylenetetrahydrofolate + Glycine + H2O  (cytoplasmic)

22. Glycine + Lipoylprotein => [Protein]-S8-aminomethyldihydrolipoyllysine + CO2 (R03425__cytop)
   Glycine + Lipoylprotein → CO2 + [Protein]-S8-aminomethyldihydrolipoyllysine  (cytoplasmic)

23. [Protein]-S8-aminomethyldihydrolipoyllysine + Tetrahydrofolate => Dihydrolipoylprotein + 5,10-Methylenetetrahydrofolate + Ammonia (R04125__cytop)
   Tetrahydrofolate + [Protein]-S8-aminomethyldihydrolipoyllysine → 5,10-Methylenetetrahydrofolate + Ammonia + Dihydrolipoylprotein  (cytoplasmic)

24. Dihydrolipoylprotein + NAD+ => Lipoylprotein + NADH + H+ (R03815__cytop)
   NAD+ + Dihydrolipoylprotein → Lipoylprotein + NADH + H+  (cytoplasmic)

25. L-Serine => Pyruvate + Ammonia (R00220__cytop)
   L-Serine → Ammonia + Pyruvate  (cytoplasmic)

26. L-Serine + Pyruvate => Hydroxypyruvate + L-Alanine (R00585__cytop)
   L-Serine + Pyruvate → L-Alanine + Hydroxypyruvate  (cytoplasmic)

27. L-Serine + Indoleglycerol phosphate <=> L-Tryptophan + D-Glyceraldehyde 3-phosphate + H2O (R02722__cytop)
   L-Serine + Indoleglycerol phosphate ⇌ D-Glyceraldehyde 3-phosphate + L-Tryptophan + H2O  (cytoplasmic)